One subsystem of RA11 (SystemsBioinformatics/pub-data), a genome-scale metabolic model of Pseudomonas putida KT2440: 3 reactions and 4 genes.

reaction | equation | compartment | EC | gene rule | PMID
ferrochelatase;protoporphyrin ferrochelatase;deferrochelatase | ferroheme b + 2 H+ <=> Fe2+ + protoporphyrin IX | system | 4.99.1.1 | PP_0744 or PP_3248 | -
uroporphyrinogen decarboxylase;uroporphyrinogen-III decarboxylase;uroporphyrinogen III decarboxylase | 4 H+ + uroporphyrinogen-III => 4 CO2 + coproporphyrinogen III | system | 4.1.1.37 | PP_5074 | -
coproporphyrinogen III dehydrogenase;coproporphyrinogen dehydrogenase | coproporphyrinogen III + 2 S-adenosyl-L-methionine => 2 CO2 + 2 5'-deoxyadenosine + 2 L-methionine + protoporphyrinogen IX | system | 1.3.98.3 | PP_4264 | -

Subsystem: heme b biosynthesis II (anaerobic)